One subsystem of I48 (AGStecher/OMM12-Resource), a genome-scale metabolic model of Bacteroides caecimuris: 3 reactions.

1. ATP:D-fructose 6-phosphotransferase, EC 2.7.1.4
   ATP + D-Fructose => H+ + ADP + D-fructose-6-phosphate  (cytosol)

2. ATP:D-fructose 6-phosphotransferase, EC 2.7.1.4
   ATP + D-Fructose => H+ + ADP + 6-O-phosphonato-beta-D-fructofuranose  (cytosol)

3. ATP:D-fructose 6-phosphotransferase, EC 2.7.1.4
   ATP + FRUCTOSE => H+ + ADP + 6-O-phosphonato-beta-D-fructofuranose  (cytosol)

Subsystem: D-sorbitol degradation I